Pathway: Ascorbate and aldarate metabolism - Rhodospirillum rubrum F11
KEGG pathway rrf00053
Organism: Rhodospirillum rubrum F11 (Prokaryotes > Bacteria > Alphaproteobacteria > Rhodospirillum)
Genes are placed on KEGG's reference pathway by orthology. The organism may not use every step.
Class: Metabolism > Carbohydrate metabolism

UDP-GlcA/GalA biosynthesis, UDP-Glc => UDP-GlcA => UDP-GalA (module M00999, complete in this genome):
(1) UDP-glucose => UDP-glucuronate. UDP-glucose + H2O + 2 NAD+ <=> UDP-glucuronate + 2 NADH + 2 H+ (R00286, EC 1.1.1.22). Catalysed by UDPglucose 6-dehydrogenase: F11_10880.
(2) UDP-glucuronate <=> UDP-D-galacturonate (R01385, EC 5.1.3.6). Catalysed by UDP-glucuronate 4-epimerase: F11_18305.

Modules complete in this genome:
  UDP-GlcA/GalA biosynthesis, UDP-Glc => UDP-GlcA => UDP-GalA (M00999)
